Generated by homology with MetaCyc database (JunGeng/Microbiota-D3): L-Ndelta-acetylornithine biosynthesis
Organism: Pseudoflavonifractor capillosus ATCC 29799
4 reactions and 4 genes.

1. L-ornithine Ndelta-acetyltransferase, EC 2.3.1.57
   acetyl-CoA + L-ornithine → CoA + N5-acetyl-L-ornithine + H+  (system)
   Genes: WP_006572536.1
   Evidence: PMID 21917546

2. ornithine aminotransferase;ornithine delta-transaminase;ornithine delta-aminotransferase;ornithine-delta-aminotransferase, EC 2.6.1.13
   2-oxoglutarate + L-ornithine ⇌ L-glutamate + L-glutamate-5-semialdehyde  (system)
   Genes: WP_006574541.1
   Rhea 25160; KEGG R00667

3. glutamate 5-kinase;gamma-glutamyl kinase, EC 2.7.2.11
   ATP + L-glutamate → ADP + gamma-L-glutamyl 5-phosphate  (system)
   Genes: WP_006570683.1
   Rhea 14878; KEGG R00239

4. glutamate-5-semialdehyde dehydrogenase;gamma-glutamyl phosphate reductase, EC 1.2.1.41
   gamma-L-glutamyl 5-phosphate + NADPH + H+ → L-glutamate-5-semialdehyde + NADP+ + phosphate  (system)
   Genes: WP_006570684.1
   Rhea 19543; KEGG R03313

Genes: WP_006570684.1, WP_006570683.1, WP_006572536.1, WP_006574541.1